Metabolic pathways - Brevibacterium sp. JSBI002 (part 3 of 4)
KEGG pathway brej01100
Organism: Brevibacterium sp. JSBI002 (Prokaryotes > Bacteria > Actinomycetota > Brevibacterium)
The steps and any description are KEGG's general ones. This genome's genes are matched to them by orthology.
Only part of this genome's gene assignments is listed here.

[Further reactions]
  D-Erythrose 4-phosphate + D-Fructose 6-phosphate <=> Sedoheptulose 7-phosphate + D-Glyceraldehyde 3-phosphate. Sedoheptulose 7-phosphate + D-Glyceraldehyde 3-phosphate <=> D-Erythrose 4-phosphate + D-Fructose 6-phosphate (R08575, EC 2.2.1.2). Catalysed by transaldolase: tal (LJ362_08830).
  D-Xylulose 5-phosphate <=> D-Ribulose 5-phosphate. D-Ribulose 5-phosphate <=> D-Xylulose 5-phosphate (R01529, EC 5.1.3.1). Catalysed by ribulose-phosphate 3-epimerase: rpe (LJ362_09045).
  GTP <=> Formamidopyrimidine nucleoside triphosphate. GTP + H2O <=> Formamidopyrimidine nucleoside triphosphate (R00428, EC 3.5.4.16). Catalysed by GTP cyclohydrolase IA: folE (LJ362_04180).
  Formamidopyrimidine nucleoside triphosphate <=> 2,5-Diaminopyrimidine nucleoside triphosphate. Formamidopyrimidine nucleoside triphosphate + H2O <=> 2,5-Diaminopyrimidine nucleoside triphosphate + Formate (R05046, EC 3.5.4.16). Catalysed by GTP cyclohydrolase IA: folE.
  2,5-Diaminopyrimidine nucleoside triphosphate <=> 2,5-Diamino-6-(5'-triphosphoryl-3',4'-trihydroxy-2'-oxopentyl)-amino-4-oxopyrimidine (R05048, EC 3.5.4.16). Catalysed by GTP cyclohydrolase IA: folE.
  2,5-Diamino-6-(5'-triphosphoryl-3',4'-trihydroxy-2'-oxopentyl)-amino-4-oxopyrimidine <=> 7,8-Dihydroneopterin 3'-triphosphate. 7,8-Dihydroneopterin 3'-triphosphate + H2O <=> 2,5-Diamino-6-(5'-triphosphoryl-3',4'-trihydroxy-2'-oxopentyl)-amino-4-oxopyrimidine (R04639, EC 3.5.4.16). Catalysed by GTP cyclohydrolase IA: folE.
  7,8-Dihydroneopterin 3'-triphosphate <=> 7,8-Dihydroneopterin. 7,8-Dihydroneopterin 3'-triphosphate + 3 H2O <=> 7,8-Dihydroneopterin + 3 Orthophosphate (R04620, EC 3.1.3.1). Catalysed by alkaline phosphatase: phoA (LJ362_16240).
  6-(Hydroxymethyl)-7,8-dihydropterin <=> Dihydropteroate. 6-(Hydroxymethyl)-7,8-dihydropterin + 4-Aminobenzoate <=> Dihydropteroate + H2O (R03066, EC 2.5.1.15). Catalysed by dihydropteroate synthase: folP (LJ362_04185).
  6-Hydroxymethyl-7,8-dihydropterin diphosphate <=> Dihydropteroate. 6-Hydroxymethyl-7,8-dihydropterin diphosphate + 4-Aminobenzoate <=> Diphosphate + Dihydropteroate (R03067, EC 2.5.1.15). Catalysed by dihydropteroate synthase: folP.
  Uroporphyrinogen III <=> Precorrin 2. 2 S-Adenosyl-L-methionine + Uroporphyrinogen III <=> 2 S-Adenosyl-L-homocysteine + Precorrin 2 (R03194, EC 2.1.1.107). Catalysed by uroporphyrin-III C-methyltransferase: cobA (LJ362_01925).
  Phosphoenolpyruvate <=> Pyruvate. ATP + Pyruvate <=> ADP + Phosphoenolpyruvate (R00200, EC 2.7.1.40). Catalysed by pyruvate kinase: pyk (LJ362_08955).
  5-Aminopentanoate <=> 5-Oxopentanoate. 5-Aminopentanoate + 2-Oxoglutarate <=> 5-Oxopentanoate + L-Glutamate (R02274, EC 2.6.1.48). Catalysed by 4-aminobutyrate aminotransferase / (S)-3-amino-2-methylpropionate transaminase / 5-aminovalerate transaminase: gabT (LJ362_14320).
  Glutaryl-CoA <=> Crotonoyl-CoA. Glutaryl-CoA + Electron-transferring flavoprotein <=> Crotonoyl-CoA + Reduced electron-transferring flavoprotein + CO2 (R02488, EC 1.3.8.6). Catalysed by glutaryl-CoA dehydrogenase: LJ362_03005.
  Isochorismate <=> 2-Succinyl-5-enolpyruvyl-6-hydroxy-3-cyclohexene-1-carboxylate. Isochorismate + 2-Oxoglutarate <=> 2-Succinyl-5-enolpyruvyl-6-hydroxy-3-cyclohexene-1-carboxylate + CO2 (R08165, EC 2.2.1.9). Catalysed by 2-succinyl-5-enolpyruvyl-6-hydroxy-3-cyclohexene-1-carboxylate synthase: menD (LJ362_04525).
  2-Succinylbenzoate <=> 2-Succinylbenzoyl-CoA. ATP + 2-Succinylbenzoate + CoA <=> AMP + Diphosphate + 2-Succinylbenzoyl-CoA (R04030, EC 6.2.1.26). Catalysed by o-succinylbenzoate---CoA ligase: LJ362_04500.
  Delta1-Piperideine-2-carboxylate <=> L-Pipecolate. L-Pipecolate + NADP+ <=> Delta1-Piperideine-2-carboxylate + NADPH + H+ (R02203, EC 1.5.1.21). Catalysed by delta1-piperideine-2-carboxylate reductase: LJ362_14700.
  Glycolate + Oxygen <=> Glyoxylate + Hydrogen peroxide (R00475, EC 1.1.3.15). Catalysed by glycolate dehydrogenase FAD-linked subunit: LJ362_00250.
  3-Ketoglutaryl-[acp] methyl ester <=> 3-Hydroxyglutaryl-[acp] methyl ester. 3-Ketoglutaryl-[acp] methyl ester + NADPH + H+ <=> 3-Hydroxyglutaryl-[acp] methyl ester + NADP+ (R10116, EC 1.1.1.100). Catalysed by 3-oxoacyl-[acyl-carrier protein] reductase: LJ362_08620.
  3-Ketopimeloyl-[acp] methyl ester <=> 3-Hydroxypimeloyl-[acp] methyl ester. 3-Ketopimeloyl-[acp] methyl ester + NADPH + H+ <=> 3-Hydroxypimeloyl-[acp] methyl ester + NADP+ (R10120, EC 1.1.1.100). Catalysed by 3-oxoacyl-[acyl-carrier protein] reductase: LJ362_08620.
  GTP <=> 2,5-Diamino-6-(5-phospho-D-ribosylamino)pyrimidin-4(3H)-one. GTP + 4 H2O <=> Formate + 2,5-Diamino-6-(5-phospho-D-ribosylamino)pyrimidin-4(3H)-one + 2 Orthophosphate (R00425, EC 3.5.4.25). Catalysed by 3,4-dihydroxy 2-butanone 4-phosphate synthase / GTP cyclohydrolase II: ribA (LJ362_15030).
  2,5-Diamino-6-(5-phospho-D-ribosylamino)pyrimidin-4(3H)-one <=> 5-Amino-6-(5'-phosphoribosylamino)uracil. 2,5-Diamino-6-(5-phospho-D-ribosylamino)pyrimidin-4(3H)-one + H2O <=> 5-Amino-6-(5'-phosphoribosylamino)uracil + Ammonia (R03459, EC 3.5.4.26). Catalysed by diaminohydroxyphosphoribosylaminopyrimidine deaminase / 5-amino-6-(5-phosphoribosylamino)uracil reductase: ribD (LJ362_15020).
  5-Amino-6-(5'-phosphoribosylamino)uracil <=> 5-Amino-6-(5'-phospho-D-ribitylamino)uracil. 5-Amino-6-(5'-phospho-D-ribitylamino)uracil + NADP+ <=> 5-Amino-6-(5'-phosphoribosylamino)uracil + NADPH + H+ (R03458, EC 1.1.1.193). Catalysed by diaminohydroxyphosphoribosylaminopyrimidine deaminase / 5-amino-6-(5-phosphoribosylamino)uracil reductase: ribD.
  D-Ribulose 5-phosphate <=> L-3,4-Dihydroxybutan-2-one 4-phosphate. D-Ribulose 5-phosphate <=> L-3,4-Dihydroxybutan-2-one 4-phosphate + Formate (R07281, EC 4.1.99.12). Catalysed by 3,4-dihydroxy 2-butanone 4-phosphate synthase / GTP cyclohydrolase II: ribA.
  5-Amino-6-(1-D-ribitylamino)uracil + L-3,4-Dihydroxybutan-2-one 4-phosphate <=> 6,7-Dimethyl-8-(D-ribityl)lumazine. 5-Amino-6-(1-D-ribitylamino)uracil + L-3,4-Dihydroxybutan-2-one 4-phosphate <=> 6,7-Dimethyl-8-(D-ribityl)lumazine + 2 H2O + Orthophosphate (R04457, EC 2.5.1.78). Catalysed by 6,7-dimethyl-8-ribityllumazine synthase: ribH (LJ362_15035).
  trans-Cinnamate <=> cis-3-(3-Carboxyethenyl)-3,5-cyclohexadiene-1,2-diol. trans-Cinnamate + Oxygen + NADH + H+ <=> cis-3-(3-Carboxyethenyl)-3,5-cyclohexadiene-1,2-diol + NAD+ (R06783, EC 1.14.12.19). Catalysed by 3-phenylpropionate/trans-cinnamate dioxygenase ferredoxin reductase component: LJ362_07745.
  p-Tolualdehyde <=> Toluate. p-Tolualdehyde + NADP+ + H2O <=> Toluate + NADPH + H+ (R05289, EC 1.2.1.28). Catalysed by benzaldehyde dehydrogenase (NAD): LJ362_03240.
  2-Methylbenzaldehyde <=> o-Toluate. 2-Methylbenzaldehyde + NADP+ + H2O <=> o-Toluate + NADPH + H+ (R05663, EC 1.2.1.28). Catalysed by benzaldehyde dehydrogenase (NAD): LJ362_03240.
  3-Methylbenzaldehyde <=> m-Methylbenzoate. 3-Methylbenzaldehyde + NADP+ + H2O <=> m-Methylbenzoate + NADPH + H+ (R05664, EC 1.2.1.28). Catalysed by benzaldehyde dehydrogenase (NAD): LJ362_03240.
  Phenylacetyl-CoA <=> 2-(1,2-Epoxy-1,2-dihydrophenyl)acetyl-CoA. Phenylacetyl-CoA + Oxygen + NADPH + H+ <=> 2-(1,2-Epoxy-1,2-dihydrophenyl)acetyl-CoA + H2O + NADP+ (R09838, EC 1.14.13.149). Catalysed by ring-1,2-phenylacetyl-CoA epoxidase subunit PaaA: paaA (LJ362_00615); ring-1,2-phenylacetyl-CoA epoxidase subunit PaaB: paaB (LJ362_00620); ring-1,2-phenylacetyl-CoA epoxidase subunit PaaC: paaC (LJ362_00625); ring-1,2-phenylacetyl-CoA epoxidase subunit PaaD: paaJ (LJ362_00630); ring-1,2-phenylacetyl-CoA epoxidase subunit PaaE: paaK (LJ362_00635).
  2-Oxepin-2(3H)-ylideneacetyl-CoA <=> 3-Oxo-5,6-dehydrosuberyl-CoA semialdehyde. 2-Oxepin-2(3H)-ylideneacetyl-CoA + H2O <=> 3-Oxo-5,6-dehydrosuberyl-CoA semialdehyde (R09836, EC 3.3.2.12). Catalysed by oxepin-CoA hydrolase / 3-oxo-5,6-dehydrosuberyl-CoA semialdehyde dehydrogenase: paaZ (LJ362_00595).
  3-Oxo-5,6-dehydrosuberyl-CoA semialdehyde <=> 3-Oxo-5,6-dehydrosuberyl-CoA. 3-Oxo-5,6-dehydrosuberyl-CoA semialdehyde + NADP+ + H2O <=> 3-Oxo-5,6-dehydrosuberyl-CoA + NADPH + H+ (R09820, EC 1.2.1.91). Catalysed by oxepin-CoA hydrolase / 3-oxo-5,6-dehydrosuberyl-CoA semialdehyde dehydrogenase: paaZ.
  5-Carboxy-2-pentenoyl-CoA <=> (3S)-3-Hydroxyadipyl-CoA. 5-Carboxy-2-pentenoyl-CoA + H2O <=> (3S)-3-Hydroxyadipyl-CoA (R06942, EC 4.2.1.17). Catalysed by enoyl-CoA hydratase: LJ362_05045; 3-hydroxyacyl-CoA dehydrogenase / enoyl-CoA hydratase / 3-hydroxybutyryl-CoA epimerase: LJ362_04025.
  (3S)-3-Hydroxyadipyl-CoA <=> 3-Oxoadipyl-CoA. (3S)-3-Hydroxyadipyl-CoA + NAD+ <=> 3-Oxoadipyl-CoA + NADH + H+ (R06941, EC 1.1.1.35). Catalysed by 3-hydroxyacyl-CoA dehydrogenase / enoyl-CoA hydratase / 3-hydroxybutyryl-CoA epimerase: LJ362_04025.
  Coproporphyrinogen III <=> Coproporphyrin III. Coproporphyrinogen III + 3 Oxygen <=> Coproporphyrin III + 3 Hydrogen peroxide (R04178, EC 1.3.3.15). Catalysed by protoporphyrinogen/coproporphyrinogen III oxidase: hemG.
  3-Hydroxy-L-kynurenine <=> 3-Hydroxyanthranilate. 3-Hydroxy-L-kynurenine + H2O <=> 3-Hydroxyanthranilate + L-Alanine (R02668, EC 3.7.1.3). Catalysed by kynureninase: kynU (LJ362_16100).
  2-Methylcitrate <=> (Z)-But-2-ene-1,2,3-tricarboxylate. 2-Methylcitrate <=> (Z)-But-2-ene-1,2,3-tricarboxylate + H2O (R04424, EC 4.2.1.79). Catalysed by 2-methylcitrate dehydratase: LJ362_04330.
  (Z)-But-2-ene-1,2,3-tricarboxylate <=> (2S,3R)-3-Hydroxybutane-1,2,3-tricarboxylate. (2S,3R)-3-Hydroxybutane-1,2,3-tricarboxylate <=> (Z)-But-2-ene-1,2,3-tricarboxylate + H2O (R04425, EC 4.2.1.99). Catalysed by aconitate hydratase A / 2-methylisocitrate dehydratase: acnA.
  (2S,3R)-3-Hydroxybutane-1,2,3-tricarboxylate <=> Succinate. (2S,3R)-3-Hydroxybutane-1,2,3-tricarboxylate <=> Pyruvate + Succinate (R00409, EC 4.1.3.30). Catalysed by isocitrate/methylisocitrate lyase: aceA; methylisocitrate lyase: prpB (LJ362_04335).
  4-Methyl-2-oxopentanoate + Thiamin diphosphate <=> 3-Methyl-1-hydroxybutyl-ThPP + CO2 (R07601, EC 1.2.4.4). Catalysed by 2-oxoisovalerate dehydrogenase E1 component subunit alpha: pdhA (LJ362_00435), pdhA (LJ362_15925); 2-oxoisovalerate dehydrogenase E1 component subunit beta: LJ362_00430.
  3-Methyl-1-hydroxybutyl-ThPP + Enzyme N6-(lipoyl)lysine <=> [Dihydrolipoyllysine-residue (2-methylpropanoyl)transferase] S-(3-methylbutanoyl)dihydrolipoyllysine + Thiamin diphosphate (R07602, EC 1.2.4.4). Catalysed by 2-oxoisovalerate dehydrogenase E1 component subunit alpha: pdhA; 2-oxoisovalerate dehydrogenase E1 component subunit beta: LJ362_00430.
  [Dihydrolipoyllysine-residue (2-methylpropanoyl)transferase] S-(3-methylbutanoyl)dihydrolipoyllysine <=> 3-Methylbutanoyl-CoA + Enzyme N6-(dihydrolipoyl)lysine. 3-Methylbutanoyl-CoA + Enzyme N6-(dihydrolipoyl)lysine <=> CoA + [Dihydrolipoyllysine-residue (2-methylpropanoyl)transferase] S-(3-methylbutanoyl)dihydrolipoyllysine (R04097, EC 2.3.1.168). Catalysed by 2-oxoisovalerate dehydrogenase E2 component (dihydrolipoyl transacylase): LJ362_00425.
  Enzyme N6-(dihydrolipoyl)lysine <=> Enzyme N6-(lipoyl)lysine. Enzyme N6-(dihydrolipoyl)lysine + NAD+ <=> Enzyme N6-(lipoyl)lysine + NADH + H+ (R07618, EC 1.8.1.4). Catalysed by dihydrolipoyl dehydrogenase: lpdA.
  3-Methylcrotonyl-CoA <=> 3-Methylglutaconyl-CoA. ATP + 3-Methylcrotonyl-CoA + HCO3- <=> ADP + Orthophosphate + 3-Methylglutaconyl-CoA (R04138, EC 6.4.1.4). Catalysed by 3-methylcrotonyl-CoA carboxylase beta subunit: LJ362_04040.
  N-Acetyl-L-citrulline <=> L-Citrulline. N-Acetyl-L-citrulline + H2O <=> Acetate + L-Citrulline (R09107, EC 3.5.1.16). Catalysed by acetylornithine deacetylase: argE.
  Indoleglycerol phosphate <=> Indole. Indoleglycerol phosphate <=> Indole + D-Glyceraldehyde 3-phosphate (R02340, EC 4.2.1.20). Catalysed by tryptophan synthase alpha chain: trpA (LJ362_08975).
  3-Methyl-2-oxobutanoic acid <=> 2-Dehydropantoate. 5,10-Methylenetetrahydrofolate + 3-Methyl-2-oxobutanoic acid + H2O <=> Tetrahydrofolate + 2-Dehydropantoate (R01226, EC 2.1.2.11). Catalysed by 3-methyl-2-oxobutanoate hydroxymethyltransferase: panB (LJ362_12625).
  Formate + Tetrahydrofolate <=> 10-Formyltetrahydrofolate. Tetrahydrofolate + Formate + ATP <=> ADP + Orthophosphate + 10-Formyltetrahydrofolate (R00943, EC 6.3.4.3). Catalysed by formate--tetrahydrofolate ligase: LJ362_12905.
  2-Oxo-3-hydroxy-4-phosphobutanoate <=> O-Phospho-4-hydroxy-L-threonine. O-Phospho-4-hydroxy-L-threonine + 2-Oxoglutarate <=> 2-Oxo-3-hydroxy-4-phosphobutanoate + L-Glutamate (R05085, EC 2.6.1.52). Catalysed by phosphoserine aminotransferase: serC.
  D-Galactonate <=> 2-Dehydro-3-deoxy-D-galactonate. D-Galactonate <=> 2-Dehydro-3-deoxy-D-galactonate + H2O (R03033, EC 4.2.1.6). Catalysed by galactonate dehydratase: dgoD (LJ362_10525).
  Hypoxanthine <=> Xanthine. Hypoxanthine + NAD+ + H2O <=> Xanthine + NADH + H+ (R01768, EC 1.17.1.4). Catalysed by xanthine dehydrogenase YagS FAD-binding subunit: LJ362_13225; xanthine dehydrogenase large subunit: xdhB (LJ362_03385).
  Xanthine <=> Urate. Xanthine + NAD+ + H2O <=> Urate + NADH + H+ (R02103, EC 1.17.1.4). Catalysed by xanthine dehydrogenase YagS FAD-binding subunit: LJ362_13225; xanthine dehydrogenase large subunit: xdhB.
  Thiamin monophosphate <=> Thiamine. Thiamin monophosphate + H2O <=> Thiamine + Orthophosphate (R02135, EC 3.1.3.1, 3.1.3.100). Catalysed by alkaline phosphatase: phoA; ribosome biogenesis GTPase / thiamine phosphate phosphatase: rsgA (LJ362_07205).
  3-Ureidopropionate <=> beta-Alanine. 3-Ureidopropionate + H2O <=> beta-Alanine + CO2 + Ammonia (R00905, EC 3.5.1.6). Catalysed by beta-ureidopropionase / N-carbamoyl-L-amino-acid hydrolase: LJ362_01225.
  (R)-3-Ureidoisobutyrate <=> (R)-3-Amino-2-methylpropanoate. (R)-3-Ureidoisobutyrate + H2O <=> (R)-3-Amino-2-methylpropanoate + CO2 + Ammonia (R04666, EC 3.5.1.6). Catalysed by beta-ureidopropionase / N-carbamoyl-L-amino-acid hydrolase: LJ362_01225.
  Orotate + 5-Phospho-alpha-D-ribose 1-diphosphate <=> Orotidine 5'-phosphate. Orotidine 5'-phosphate + Diphosphate <=> Orotate + 5-Phospho-alpha-D-ribose 1-diphosphate (R01870, EC 2.4.2.10). Catalysed by orotate phosphoribosyltransferase: pyrE (LJ362_15385).
  Orotidine 5'-phosphate <=> UMP. Orotidine 5'-phosphate <=> UMP + CO2 (R00965, EC 4.1.1.23). Catalysed by orotidine-5'-phosphate decarboxylase: pyrF (LJ362_09090).
  Urate <=> 5-Hydroxyisourate. Urate + Oxygen + H2O <=> 5-Hydroxyisourate + Hydrogen peroxide (R02106, EC 1.7.3.3). Catalysed by urate oxidase: pucL (LJ362_03445).
  5-Hydroxyisourate <=> 5-Hydroxy-2-oxo-4-ureido-2,5-dihydro-1H-imidazole-5-carboxylate. 5-Hydroxyisourate + H2O <=> 5-Hydroxy-2-oxo-4-ureido-2,5-dihydro-1H-imidazole-5-carboxylate (R06601, EC 3.5.2.17). Catalysed by 5-hydroxyisourate hydrolase: uraH (LJ362_03440).
  (S)-Allantoin <=> Allantoate. (S)-Allantoin + H2O <=> Allantoate (R02425, EC 3.5.2.5). Catalysed by allantoinase: allB (LJ362_03415).
  Chorismate <=> Anthranilate. Chorismate + Ammonia <=> Anthranilate + Pyruvate + H2O (R00985, EC 4.1.3.27). Catalysed by anthranilate synthase component I: trpE (LJ362_09000).
  Chorismate <=> Anthranilate. Chorismate + L-Glutamine <=> Anthranilate + Pyruvate + L-Glutamate (R00986, EC 4.1.3.27). Catalysed by anthranilate synthase component I: trpE.
  1-(2-Carboxyphenylamino)-1-deoxy-D-ribulose 5-phosphate <=> Indoleglycerol phosphate. 1-(2-Carboxyphenylamino)-1-deoxy-D-ribulose 5-phosphate <=> Indoleglycerol phosphate + CO2 + H2O (R03508, EC 4.1.1.48). Catalysed by indole-3-glycerol phosphate synthase: trpC (LJ362_08985).
  Indoleglycerol phosphate <=> L-Tryptophan. L-Serine + Indoleglycerol phosphate <=> L-Tryptophan + D-Glyceraldehyde 3-phosphate + H2O (R02722, EC 4.2.1.20). Catalysed by tryptophan synthase alpha chain: trpA.
  (R)-Pantoate + beta-Alanine <=> Pantothenate. ATP + (R)-Pantoate + beta-Alanine <=> AMP + Diphosphate + Pantothenate (R02473, EC 6.3.2.1). Catalysed by pantoate--beta-alanine ligase: panC (LJ362_12620).
  O-Phospho-L-homoserine <=> L-Threonine. O-Phospho-L-homoserine + H2O <=> L-Threonine + Orthophosphate (R01466, EC 4.2.3.1). Catalysed by threonine synthase: thrC (LJ362_07295).
  2-Hydroxy-5-carboxymethylmuconate semialdehyde <=> 5-Carboxymethyl-2-hydroxymuconate. 2-Hydroxy-5-carboxymethylmuconate semialdehyde + NAD+ + H2O <=> 5-Carboxymethyl-2-hydroxymuconate + NADH + H+ (R04418, EC 1.2.1.60). Catalysed by 5-carboxymethyl-2-hydroxymuconic-semialdehyde dehydrogenase: hpaE (LJ362_03310).
  Sarcosine <=> Glycine. Sarcosine + H2O + Oxygen <=> Glycine + Formaldehyde + Hydrogen peroxide (R00610, EC 1.5.3.1). Catalysed by sarcosine oxidase, subunit gamma: LJ362_00525.
  Sarcosine <=> Glycine. Sarcosine + Tetrahydrofolate + Oxygen <=> Glycine + 5,10-Methylenetetrahydrofolate + Hydrogen peroxide (R12967, EC 1.5.3.24). Catalysed by sarcosine oxidase, subunit gamma: LJ362_00525.
  Decaprenol phosphate + UDP-N-acetyl-D-glucosamine <=> GlcNAc-pyrophosphoryldecaprenol. UDP-N-acetyl-D-glucosamine + Decaprenol phosphate <=> UMP + GlcNAc-pyrophosphoryldecaprenol (R12075, EC 2.7.8.35). Catalysed by UDP-GlcNAc:undecaprenyl-phosphate/decaprenyl-phosphate GlcNAc-1-phosphate transferase: LJ362_07325.
  L-Arginine <=> Agmatine. L-Arginine <=> Agmatine + CO2 (R00566, EC 4.1.1.19). Catalysed by arginine decarboxylase: LJ362_16400.
  L-Glutamate <=> L-Glutamyl 5-phosphate. ATP + L-Glutamate <=> ADP + L-Glutamyl 5-phosphate (R00239, EC 2.7.2.11). Catalysed by glutamate 5-kinase: proB (LJ362_07665).
  Sulfate <=> Adenylyl sulfate. ATP + Sulfate <=> Diphosphate + Adenylyl sulfate (R00529, EC 2.7.7.4). Catalysed by sulfate adenylyltransferase subunit 2: cysD (LJ362_01915).
  1-Pyrroline-4-hydroxy-2-carboxylate <=> 2,5-Dioxopentanoate. 1-Pyrroline-4-hydroxy-2-carboxylate + H2O <=> 2,5-Dioxopentanoate + Ammonia (R02280, EC 3.5.4.22). Catalysed by 1-pyrroline-4-hydroxy-2-carboxylate deaminase: LJ362_05425.
  Guanine <=> Xanthine. Guanine + H2O <=> Xanthine + Ammonia (R01676, EC 3.5.4.3). Catalysed by guanine deaminase: guaD (LJ362_03395).
  Prephenate <=> Phenylpyruvate. Prephenate <=> Phenylpyruvate + H2O + CO2 (R01373, EC 4.2.1.51). Catalysed by prephenate dehydratase: pheA (LJ362_15430).
  4-Aminobutanoate <=> Succinate semialdehyde. 4-Aminobutanoate + 2-Oxoglutarate <=> Succinate semialdehyde + L-Glutamate (R01648, EC 2.6.1.19). Catalysed by 4-aminobutyrate aminotransferase / (S)-3-amino-2-methylpropionate transaminase / 5-aminovalerate transaminase: gabT.
  Benzaldehyde <=> Benzoate. Benzaldehyde + NAD+ + H2O <=> Benzoate + NADH + H+ (R01419, EC 1.2.1.28). Catalysed by benzaldehyde dehydrogenase (NAD): LJ362_03240.
  L-Arogenate <=> L-Phenylalanine. L-Arogenate <=> L-Phenylalanine + H2O + CO2 (R00691, EC 4.2.1.51). Catalysed by prephenate dehydratase: pheA.
  D-Glucose 1-phosphate <=> D-Glucose 6-phosphate (R08639, EC 5.4.2.2). Catalysed by phosphoglucomutase: pgm.
  UDP-N-acetyl-alpha-D-glucosamine <=> UDP-N-acetyl-D-mannosamine (R00420, EC 5.1.3.14). Catalysed by UDP-N-acetylglucosamine 2-epimerase (non-hydrolysing): wecB (LJ362_02020).
  Hexadecanoic acid <=> Palmitoyl-CoA. ATP + Hexadecanoic acid + CoA <=> AMP + Palmitoyl-CoA + Diphosphate (R01280, EC 6.2.1.3). Catalysed by long-chain-fatty-acid---CoA ligase: LJ362_00560, LJ362_02290, LJ362_09420.
  D-Ribose 5-phosphate + D-Glyceraldehyde 3-phosphate + L-Glutamine <=> Pyridoxal phosphate. D-Ribose 5-phosphate + D-Glyceraldehyde 3-phosphate + L-Glutamine <=> Pyridoxal phosphate + L-Glutamate + 3 H2O + Orthophosphate (R10089, EC 4.3.3.6). Catalysed by pyridoxal 5'-phosphate synthase pdxS subunit: pdxS (LJ362_06715); pyridoxal 5'-phosphate synthase pdxT subunit: pdxT (LJ362_06710).
  2-Oxoadipate <=> Glutaryl-CoA. 2-Oxoadipate + CoA + NAD+ <=> Glutaryl-CoA + CO2 + NADH + H+ (R01933, EC 1.2.1.-). Catalysed by dihydrolipoyl dehydrogenase: lpdA.
  3-Oxostearoyl-[acp] <=> (3R)-3-Hydroxyoctadecanoyl-[acyl-carrier protein]. 3-Oxostearoyl-[acp] + NADPH + H+ <=> (3R)-3-Hydroxyoctadecanoyl-[acyl-carrier protein] + NADP+ (R07763, EC 1.1.1.100). Catalysed by 3-oxoacyl-[acyl-carrier protein] reductase: LJ362_08620.
  Retinol <=> Retinal. Retinol + NAD+ <=> Retinal + NADH + H+ (R02124, EC 1.1.1.1). Catalysed by alcohol dehydrogenase, propanol-preferring: adhP (LJ362_04715).
  CoA <=> Acyl-carrier protein. CoA + Apo-[acyl-carrier protein] <=> Adenosine 3',5'-bisphosphate + Acyl-carrier protein (R01625, EC 2.7.8.-). Catalysed by 4'-phosphopantetheinyl transferase: LJ362_06730.
  Acetoacetyl-CoA <=> Acetoacetate. ATP + Acetoacetate + CoA <=> AMP + Diphosphate + Acetoacetyl-CoA (R01357, EC 6.2.1.16). Catalysed by acetoacetyl-CoA synthetase: LJ362_01995.
  (S)-3-Hydroxybutanoyl-CoA <=> (R)-3-Hydroxybutanoyl-CoA (R03276, EC 5.1.2.3). Catalysed by 3-hydroxyacyl-CoA dehydrogenase / enoyl-CoA hydratase / 3-hydroxybutyryl-CoA epimerase: LJ362_04025.
  3-Oxopropanoate <=> beta-Alanine. beta-Alanine + 2-Oxoglutarate <=> 3-Oxopropanoate + L-Glutamate (R00908, EC 2.6.1.19). Catalysed by 4-aminobutyrate aminotransferase / (S)-3-amino-2-methylpropionate transaminase / 5-aminovalerate transaminase: gabT.
  Propanoyl-CoA <=> Enzyme N6-(S-propyldihydrolipoyl)lysine. Propanoyl-CoA + Enzyme N6-(dihydrolipoyl)lysine <=> CoA + Enzyme N6-(S-propyldihydrolipoyl)lysine (R10998, EC 2.3.1.168). Catalysed by 2-oxoisovalerate dehydrogenase E2 component (dihydrolipoyl transacylase): LJ362_00425.
  L-Glutamate <=> L-Glutamine. L-Glutamine + H2O <=> L-Glutamate + Ammonia (R00256, EC 3.5.1.2, 6.3.5.5). Catalysed by carbamoyl-phosphate synthase small subunit: carA; phosphoribosylformylglycinamidine synthase subunit PurQ / glutaminase: purQ.
  2-Oxoglutarate <=> L-Glutamate. 2 L-Glutamate + NADP+ <=> L-Glutamine + 2-Oxoglutarate + NADPH + H+ (R00114, EC 1.4.1.13). Catalysed by glutamate synthase (NADPH) large chain: gltB.
  2-Oxoglutarate <=> L-Glutamate. L-Glutamate + NAD+ + H2O <=> 2-Oxoglutarate + Ammonia + NADH + H+ (R00243, EC 1.4.1.2). Catalysed by glutamate dehydrogenase: LJ362_06110.
  Glyoxylate <=> 2-Hydroxy-3-oxopropanoate. 2 Glyoxylate <=> 2-Hydroxy-3-oxopropanoate + CO2 (R00013, EC 4.1.1.47). Catalysed by tartronate-semialdehyde synthase: gcl (LJ362_03410).
  Glyoxylate <=> Glycolate. Glycolate + Acceptor <=> Glyoxylate + Reduced acceptor (R00476, EC 1.1.99.14). Catalysed by glycolate dehydrogenase FAD-linked subunit: LJ362_00250.
  (R)-Lactate <=> Methylglyoxal. (R)-Lactate <=> Methylglyoxal + H2O (R09796, EC 4.2.1.130). Catalysed by D-lactate dehydratase / protein deglycase: hchA (LJ362_01800).
  Pyruvate <=> Acetyl-CoA. Pyruvate + CoA + NAD+ <=> Acetyl-CoA + CO2 + NADH + H+ (R00209, EC 1.2.1.104). Catalysed by pyruvate dehydrogenase E1 component: LJ362_00395; dihydrolipoyl dehydrogenase: lpdA; pyruvate dehydrogenase E2 component (dihydrolipoyllysine-residue acetyltransferase): sucB (LJ362_08195).
  Pyruvate <=> (R)-Lactate. (R)-Lactate + NAD+ <=> Pyruvate + NADH + H+ (R00704, EC 1.1.1.28). Catalysed by D-lactate dehydrogenase (quinone): dld (LJ362_01825).
  D-Alanine <=> D-Alanyl-D-alanine. ATP + 2 D-Alanine <=> ADP + Orthophosphate + D-Alanyl-D-alanine (R01150, EC 6.3.2.4). Catalysed by D-alanine-D-alanine ligase: LJ362_11365.
  D-Cysteine <=> Pyruvate. D-Cysteine + H2O <=> Hydrogen sulfide + Ammonia + Pyruvate (R01874, EC 4.4.1.15). Catalysed by D-cysteine desulfhydrase: LJ362_05645.
  Pyruvate <=> Acetate. Pyruvate + Ubiquinone + H2O <=> Acetate + Ubiquinol + CO2 (R03145, EC 1.2.5.1). Catalysed by pyruvate dehydrogenase (quinone): poxB (LJ362_15040).
  Sulfoacetaldehyde <=> Acetyl phosphate. Sulfoacetaldehyde + Orthophosphate <=> Acetyl phosphate + Sulfite (R05651, EC 2.3.3.15). Catalysed by sulfoacetaldehyde acetyltransferase: xsc (LJ362_10595).
  Pyruvate <=> (R)-Lactate. (R)-Lactate + Quinone <=> Pyruvate + Hydroquinone (R11591, EC 1.1.5.12). Catalysed by D-lactate dehydrogenase (quinone): dld.
  Phosphoenolpyruvate <=> Pyruvate. Nucleoside triphosphate + Pyruvate <=> NDP + Phosphoenolpyruvate (R02320, EC 2.7.1.40). Catalysed by pyruvate kinase: pyk.
  Oxaloacetate <=> L-Aspartate. L-Aspartate + H2O + Oxygen <=> Oxaloacetate + Ammonia + Hydrogen peroxide (R00357, EC 1.4.3.16). Catalysed by L-aspartate oxidase: nadB.
  2-Oxoglutarate <=> Succinyl-CoA. 2-Oxoglutarate + CoA + NAD+ <=> Succinyl-CoA + CO2 + NADH + H+ (R08549, EC 1.2.1.105). Catalysed by dihydrolipoyl dehydrogenase: lpdA.
  D-Glutamate <=> D-Glutamine. D-Glutamine + H2O <=> D-Glutamate + Ammonia (R01579, EC 3.5.1.2). Catalysed by phosphoribosylformylglycinamidine synthase subunit PurQ / glutaminase: purQ.
  2-Hydroxy-6-oxoocta-2,4,7-trienoate <=> 3-Vinylcatechol. 3-Vinylcatechol + Oxygen <=> 2-Hydroxy-6-oxoocta-2,4,7-trienoate (R05404, EC 1.13.11.2). Catalysed by catechol 2,3-dioxygenase: LJ362_05630.
  2-Methylprop-2-enoyl-CoA <=> (S)-3-Hydroxyisobutyryl-CoA. 2-Methylprop-2-enoyl-CoA + H2O <=> (S)-3-Hydroxyisobutyryl-CoA (R04224, EC 4.2.1.17). Catalysed by enoyl-CoA hydratase: LJ362_05045; 3-hydroxyacyl-CoA dehydrogenase / enoyl-CoA hydratase / 3-hydroxybutyryl-CoA epimerase: LJ362_04025.
  (S)-3-Hydroxyisobutyrate <=> (S)-Methylmalonate semialdehyde. (S)-3-Hydroxyisobutyrate + NAD+ <=> (S)-Methylmalonate semialdehyde + NADH + H+ (R05066, EC 1.1.1.31). Catalysed by 3-hydroxyisobutyrate dehydrogenase: mmsB (LJ362_15865).
  (S)-Methylmalonate semialdehyde <=> L-3-Aminoisobutanoate. L-3-Aminoisobutanoate + 2-Oxoglutarate <=> (S)-Methylmalonate semialdehyde + L-Glutamate (R04188, EC 2.6.1.22). Catalysed by 4-aminobutyrate aminotransferase / (S)-3-amino-2-methylpropionate transaminase / 5-aminovalerate transaminase: gabT.
  2-Methylpropanoyl-CoA <=> [Dihydrolipoyllysine-residue (2-methylpropanoyl)transferase] S-(2-methylpropanoyl)dihydrolipoyllysine. 2-Methylpropanoyl-CoA + Enzyme N6-(dihydrolipoyl)lysine <=> CoA + [Dihydrolipoyllysine-residue (2-methylpropanoyl)transferase] S-(2-methylpropanoyl)dihydrolipoyllysine (R02662, EC 2.3.1.168). Catalysed by 2-oxoisovalerate dehydrogenase E2 component (dihydrolipoyl transacylase): LJ362_00425.
  2-Phenylacetamide <=> Phenylacetic acid. 2-Phenylacetamide + H2O <=> Phenylacetic acid + Ammonia (R02540, EC 3.5.1.4). Catalysed by amidase: LJ362_14940.
  L-Phenylalanine <=> 2-Phenylacetamide. L-Phenylalanine + Oxygen <=> 2-Phenylacetamide + CO2 (R00698, EC 1.11.1.21). Catalysed by catalase-peroxidase: katG (LJ362_04800).
  Mandelonitrile <=> Prunasin. Prunasin + H2O <=> Mandelonitrile + D-Glucose (R02558, EC 3.2.1.21). Catalysed by beta-glucosidase: LJ362_07760.
  Prunasin <=> Amygdalin. Prunasin + D-Glucose <=> Amygdalin + H2O (R02985, EC 3.2.1.21). Catalysed by beta-glucosidase: LJ362_07760.
  Quercetin <=> Isoquercitrin. Isoquercitrin + H2O <=> Quercetin + beta-D-Glucose (R13065, EC 3.2.1.21). Catalysed by beta-glucosidase: LJ362_07760.
  4-Coumaryl alcohol <=> p-Hydroxyphenyl lignin (R04007, EC 1.11.1.21). Catalysed by catalase-peroxidase: katG.
  Coniferyl alcohol <=> Guaiacyl lignin (R02596, EC 1.11.1.21). Catalysed by catalase-peroxidase: katG.
  Sinapyl alcohol <=> Syringyl lignin (R03919, EC 1.11.1.21). Catalysed by catalase-peroxidase: katG.
  Itaconate <=> Itaconyl-CoA. ATP + Itaconate + CoA <=> ADP + Orthophosphate + Itaconyl-CoA (R02404, EC 6.2.1.5). Catalysed by succinyl-CoA synthetase alpha subunit: sucD; succinyl-CoA synthetase beta subunit: sucC.
  GTP <=> Guanosine 3'-diphosphate 5'-triphosphate. ATP + GTP <=> AMP + Guanosine 3'-diphosphate 5'-triphosphate (R00429, EC 2.7.6.5). Catalysed by GTP diphosphokinase / guanosine-3',5'-bis(diphosphate) 3'-diphosphatase: LJ362_09215.
  Guanosine 3',5'-bis(diphosphate) <=> GDP. Guanosine 3',5'-bis(diphosphate) + H2O <=> GDP + Diphosphate (R00336, EC 3.1.7.2). Catalysed by GTP diphosphokinase / guanosine-3',5'-bis(diphosphate) 3'-diphosphatase: LJ362_09215.
  GDP <=> GTP. GTP + Pyruvate <=> GDP + Phosphoenolpyruvate (R00430, EC 2.7.1.40). Catalysed by pyruvate kinase: pyk.
  GTP <=> 3',5'-Cyclic GMP. GTP <=> 3',5'-Cyclic GMP + Diphosphate (R00434, EC 4.6.1.1). Catalysed by adenylate cyclase: LJ362_05875.
  Guanine <=> GMP. GMP + Diphosphate <=> Guanine + 5-Phospho-alpha-D-ribose 1-diphosphate (R01229, EC 2.4.2.8). Catalysed by hypoxanthine phosphoribosyltransferase: hpt (LJ362_04170).
  Xanthine <=> Xanthosine 5'-phosphate. Xanthosine 5'-phosphate + Diphosphate <=> Xanthine + 5-Phospho-alpha-D-ribose 1-diphosphate (R02142, EC 2.4.2.8). Catalysed by hypoxanthine phosphoribosyltransferase: hpt.
  dGTP <=> dGMP. dGTP + H2O <=> dGMP + Diphosphate (R01855, EC 3.6.1.-). Catalysed by XTP/dITP diphosphohydrolase: rdgB (LJ362_05135).
  dGTP <=> Deoxyguanosine. dGTP + H2O <=> Deoxyguanosine + Triphosphate (R01856, EC 3.1.5.1). Catalysed by dGTPase: dgt (LJ362_12955).
